De Novo Triacylglycerol Biosynthesis TG(a-21:0/17:0/13:0) (SMP0038041, PW038945)

Organism: Homo sapiens
Category: Metabolite Pathway / Metabolic

Description
A triglyceride (TG, triacylglycerol, TAG, or triacylglyceride) is an ester derived from glycerol and three fatty acids. Triglycerides are the main constituents of body fat in humans and other animals, as well as vegetable fat. They are also present in the blood to enable the bidirectional transference of adipose fat and blood glucose from the liver, and are a major component of human skin oils. (Wikipedia) De novo biosynthesis of triglycerides is also known as the phosphatidic acid pathway, and it is mainly associated with the liver and adipose tissue. All membrane-localized enzymes are coloured dark green in the image. First, dihydroxyacetone phosphate (or glycerone phosphate) from glycolysis is used by the cytosolic enzyme glycerol-3-phosphate dehydrogenase [NAD(+)] to synthesize sn-glycerol 3-phosphate. Second, the mitochondrial outer membrane enzyme glycerol-3-phosphate acyltransferase esterifies an acyl-group to the sn-1 position of sn-glycerol 3-phosphate to form 1-acyl-sn-glycerol 3-phosphate (lysophosphatidic acid or LPA). The next three steps are localized to the endoplasmic reticulum membrane. The enzyme 1-acyl-sn-glycerol-3-phosphate acyltransferase converts LPA into phosphatidic acid (1,2-diacyl-sn-glycerol 3-phosphate) by esterifying an acyl-group to the sn-2 position of the glycerol backbone. Next, magnesium-dependent phosphatidate phosphatase catalyzes the conversion of phosphatidic acid into diacylglycerol. Last, the enzyme diacylglycerol O-acyltransferase synthesizes triacylglycerol from diacylglycerol and a fatty acyl-CoA.

Reactions
1. NADH + Dihydroxyacetone phosphate + Hydrogen Ion => NAD + Glycerol 3-phosphate; catalysed by Glycerol-3-phosphate dehydrogenase [NAD(+)], cytoplasmic (GPD1)
2. Anteisoheneicosanoyl-CoA + Glycerol 3-phosphate => Coenzyme A + LPA(a-21:0/0:0); catalysed by Glycerol-3-phosphate acyltransferase 1, mitochondrial (GPAM)
3. Heptadecanoyl-CoA + LPA(a-21:0/0:0) => Coenzyme A + PA(a-21:0/17:0); catalysed by 1-acyl-sn-glycerol-3-phosphate acyltransferase alpha (AGPAT1)
4. Water + PA(a-21:0/17:0) => DG(a-21:0/17:0/0:0) + Phosphate; catalysed by Phosphatidate phosphatase LPIN1 (LPIN1)
5. DG(a-21:0/17:0/0:0) + Tridecanoyl-CoA => Coenzyme A + TG(a-21:0/17:0/13:0); catalysed by Diacylglycerol O-acyltransferase 1 (DGAT1)

Linked pathways
Glycolysis via Dihydroxyacetone phosphate

Proteins
Glycerol-3-phosphate acyltransferase 1, mitochondrial (GPAM, Q9HCL2); Glycerol-3-phosphate dehydrogenase [NAD(+)], cytoplasmic (GPD1, P21695); 1-acyl-sn-glycerol-3-phosphate acyltransferase alpha (AGPAT1, Q99943); Diacylglycerol O-acyltransferase 1 (DGAT1, O75907); Phosphatidate phosphatase LPIN1 (LPIN1, Q14693)

Metabolites
Anteisoheneicosanoyl-CoA; Coenzyme A; DG(a-21:0/17:0/0:0); Dihydroxyacetone phosphate; Glycerol 3-phosphate; Heptadecanoyl-CoA; Hydrogen Ion; LPA(a-21:0/0:0); NAD; NADH; PA(a-21:0/17:0); Phosphate; TG(a-21:0/17:0/13:0); Tridecanoyl-CoA; Water

References
PMID 18238778, PMID 21873652, PMID 16214399, PMID 8944226, PMID 24549054, PMID 7772607, PMID 14702039, PMID 17974005